Fluorobenzoate degradation in Acidithiobacillus caldus (strain SM-1)
Subsystem of Path2Models BMID000000141168, a genome-scale metabolic model of Acidithiobacillus caldus (strain SM-1). It holds 2 reactions and 1 gene.
The model assigns no subsystems; reactions are grouped by the KEGG pathway of their KEGG reaction, so a group may be only a fragment of its pathway. Arrows are two-way because the pipeline did not curate directions.

1. 4-fluoromuconolactone lactonohydrolase (MNXR60665_i), EC 3.1.1.45
   H2O + 4-Fluoromuconolactone ⇌ 2 H(+) + maleylacetate + fluoride  (intracellular)
   Genes: ATC_RS04860 [Atc_0981]

2. 5-fluoromuconolactone lactonohydrolase (MNXR60664_i), EC 3.1.1.45
   H2O + 5-Fluoromuconolactone ⇌ 2 H(+) + maleylacetate + fluoride  (intracellular)
   Genes: ATC_RS04860 [Atc_0981]